2022527.0 (lanl/friendlyNets): Fructose and mannose metabolism
Organism: Prevotella sp. 885
11 reactions and 15 genes.
The model file names no subsystems; reactions are grouped by the subsystem or pathway that their identifiers have in BiGG, VMH, KEGG or MetaCyc, so a group may be only a fragment of its pathway.

reaction | equation | compartment | EC | gene rule | PMID
L-Fuculose-1-phosphate lactaldehyde-lyase | L-Fuculose1-phosphate <=> L-Lactaldehyde + Glycerone-phosphate | cytosol | 4.1.2.17 | WP_094880112.1 | -
D-Fructose 1-phosphate D-glyceraldehyde-3-phosphate-lyase | D-fructose-1-phosphate <=> D-Glyceraldehyde + Glycerone-phosphate | cytosol | 4.1.2.13 | WP_094879715.1 | -
ATP:L-rhamnulose 1-phosphotransferase | L-Rhamnulose + ATP => L-Rhamnulose 1-phosphate + ADP + H+ | cytosol | 2.7.1.5 | WP_094880111.1 | -
GDP-L-fucose:NADP+ 4-oxidoreductase (3,5-epimerizing) | GDP-L-fucose + NADP <=> NADPH + H+ + GDP-4-dehydro-D-rhamnose | cytosol | 1.1.1.271 | WP_094881471.1 or WP_094881706.1 | -
L-fucose aldose-ketose-isomerase | L-Fucose <=> L-Fuculose | cytosol | 5.3.1.25, 5.3.1.3 | WP_094880113.1 | -
D-Mannitol:NAD+ 2-oxidoreductase | D-Mannitol + NAD <=> NADH + H+ + D-Fructose | cytosol | 1.1.1.11, 1.1.1.124, 1.1.1.138 | WP_094881840.1 | -
D-Mannose 6-phosphate 1,6-phosphomutase | D-mannose-6-phosphate <=> D-Mannose1-phosphate | cytosol | 5.4.2.8 | WP_094881697.1 or WP_094880989.1 | -
GTP:alpha-D-mannose-1-phosphate guanylyltransferase | GTP + D-Mannose1-phosphate => PPi + GDP-mannose | cytosol | 2.7.7.13 | WP_094880838.1 or WP_094881975.1 or WP_094881284.1 or WP_254923244.1 | -
GDP-mannose 4,6-hydro-lyase (GDP-4-dehydro-6-deoxy-D-mannose-forming) | GDP-mannose => H2O + GDP-4-dehydro-D-rhamnose | cytosol | 4.2.1.47 | WP_094881707.1 or WP_094881473.1 | -
GDP:D-mannose-1-phosphate guanylyltransferase | GDP + D-Mannose1-phosphate => Phosphate + GDP-mannose | cytosol | 2.7.7.22 | WP_094880838.1 or WP_094881975.1 or WP_094881284.1 or WP_254923244.1 | -
D-mannose-6-phosphate aldose-ketose-isomerase | D-mannose-6-phosphate => 6-O-phosphonato-beta-D-fructofuranose | cytosol | 5.3.1.8 | - | -